Cardiolipin Biosynthesis CL(13:0/15:0/a-15:0/16:0) (SMP0666736)

Organism: Rattus norvegicus
Category: Metabolite Pathway / Metabolic
Propagated by homology from SMP0226022

Description
Cardiolipin (CL) is an important component of the inner mitochondrial membrane where it constitutes about 20% of the total lipid composition. It is essential for the optimal function of numerous enzymes that are involved in mitochondrial energy metabolism (Wikipedia). Cardiolipin biosynthesis occurs mainly in the mitochondria, but there also exists an alternative synthesis route for CDP-diacylglycerol that takes place in the endoplasmic reticulum. This second route may supplement this pathway. All membrane-localized enzymes are coloured dark green in the image. First, dihydroxyacetone phosphate (or glycerone phosphate) from glycolysis is used by the cytosolic enzyme glycerol-3-phosphate dehydrogenase [NAD(+)] to synthesize sn-glycerol 3-phosphate. Second, the mitochondrial outer membrane enzyme glycerol-3-phosphate acyltransferase esterifies an acyl-group to the sn-1 position of sn-glycerol 3-phosphate to form 1-acyl-sn-glycerol 3-phosphate (lysophosphatidic acid or LPA). Third, the enzyme 1-acyl-sn-glycerol-3-phosphate acyltransferase converts LPA into phosphatidic acid (PA or 1,2-diacyl-sn-glycerol 3-phosphate) by esterifying an acyl-group to the sn-2 position of the glycerol backbone. PA is then transferred to the inner mitochondrial membrane to continue cardiolipin synthesis. Fourth, magnesium-dependent phosphatidate cytidylyltransferase catalyzes the conversion of PA into CDP-diacylglycerol. Fifth, CDP-diacylglycerol--glycerol-3-phosphate 3-phosphatidyltransferase synthesizes phosphatidylglycerophosphate (PGP). Sixth, phosphatidylglycerophosphatase and protein-tyrosine phosphatase dephosphorylates PGP to form phosphatidylglycerol (PG). Last, cardiolipin synthase catalyzes the synthesis of cardiolipin by transferring a phosphatidyl group from a second CDP-diacylglycerol to PG. It requires a divalent metal cation cofactor.

References
PMID 15057822, PMID 22673903, PMID 15489334, PMID 15632090